AGORA2 Cronobacter sakazakii 2151: Starch and sucrose metabolism
Organism: Cronobacter sakazakii 2151
27 reactions and 40 genes.

reaction | equation | compartment | EC | gene rule | PMID
BGLA: 1,4-beta-D-Glucan glucohydrolase | cellobiose + Water => 2 D-glucose | cytosol | 3.2.1.21 | WP_007849602.1 or UOI_RS0108630 or WP_004385939.1 or WP_015386773.1 or bglX or UOI_RS0117800 or UOI_RS0111135 | -
MADGBG: beta-glucosidase (methyl-alpha-D-glucoside) | Water + alpha-Methyl-D-glucoside <=> D-glucose + methanol | cytosol | 3.2.1.21 | UOI_RS0117800 or UOI_RS0111135 or WP_004385939.1 or WP_015386773.1 or bglX or UOI_RS0108630 or WP_007849602.1 | -
MBDGBG: beta-glucosidase | Water + beta-Methylglucoside <=> D-glucose + methanol | cytosol | 3.2.1.21 | UOI_RS0108630 or WP_007849602.1 or WP_015386773.1 or WP_004385939.1 or bglX or UOI_RS0111135 or UOI_RS0117800 | -
MLTP4: Maltose phosphorylase | Maltose + hydrogenphosphate <=> beta D-Glucose 1-phosphate + D-glucose | cytosol | 2.4.1.8 | UOI_RS0112680 and UOI_RS0112680 | -
TREGLUDR2: alpha,alpha-Trehalose:orthophosphate beta-D-glucosyltransferase | hydrogenphosphate + Trehalose <=> beta D-Glucose 1-phosphate + D-glucose | cytosol | 2.4.1.64 | UOI_RS0112680 and UOI_RS0112680 | -
S1FBFRCTSLT: Sucrose:sucrose 1F-beta-D-fructosyltransferase | 2 Sucrose <=> 1F-beta-D-Fructosylsucrose + D-glucose | cytosol | - | WP_004386602.1 or UOI_RS0109275 or WP_004388061.1 | -
CELLBK: beta-glucoside kinase, cellobiose kinase | ATP + cellobiose => 6-Phospho-beta-D-glucosyl-(1,4)-D-glucose + ADP + proton | cytosol | - | WP_004385181.1 or UOI_RS0109920 | -
FFSD: beta-fructofuranosidase | Water + Sucrose 6-phosphate => D-Fructose + D-Glucose 6-phosphate | cytosol | 3.2.1.26 | - | -
TRE6PS: alpha,alpha-trehalose-phosphate synthase (UDP-forming) | D-Glucose 6-phosphate + UDPglucose => proton + alpha,alpha-Trehalose 6-phosphate + UDP | cytosol | 2.4.1.15 | UOI_RS0113945 | -
TRE6PH: trehalose-6-phosphate hydrolase | Water + alpha,alpha-Trehalose 6-phosphate => D-Glucose 6-phosphate + D-glucose | cytosol | 3.2.1.93 | UOI_RS0118725 | -
TRE6PP: trehalose-phosphatase | Water + alpha,alpha-Trehalose 6-phosphate => hydrogenphosphate + Trehalose | cytosol | 3.1.3.12 | UOI_RS0113950 | -
MTI: maltose trehalose isomerase | Trehalose <=> Maltose | cytosol | 5.4.99.16 | UOI_RS0111725 | -
AMALT1: Amylomaltase (maltotriose) | Maltose + maltotriose => D-glucose + Maltotetraose | cytosol | 2.4.1.25 | UOI_RS0101095 | -
AMALT2: Amylomaltase (maltotetraose) | Maltose + Maltotetraose => D-glucose + maltopentaose | cytosol | 2.4.1.25 | UOI_RS0101095 | -
AMALT3: Amylomaltase (maltopentaose) | Maltose + maltopentaose => D-glucose + Maltohexaose | cytosol | 2.4.1.25 | UOI_RS0101095 | -
AMALT4: Amylomaltase (maltohexaose) | Maltose + Maltohexaose => D-glucose + maltoheptaose | cytosol | 2.4.1.25 | UOI_RS0101095 | -
MLTP3: Maltodextrin phosphorylase (maltoheptaose) | maltoheptaose + hydrogenphosphate <=> D-Glucose 1-phosphate + Maltohexaose | cytosol | 2.4.1.1 | UOI_RS0101100 or WP_004387396.1 | -
G16BPS: 3 phospho D glyceroyl phosphate alpha D glucose 1 phosphate 6 phosphotransferase | 3-Phospho-D-glyceroyl phosphate + D-Glucose 1-phosphate <=> 3-Phospho-D-glycerate + Alpha-D-Glucose 1,6-bisphosphate | cytosol | - | UOI_RS0101855 | -
MLTP1: Maltodextrin phosphorylase (maltopentaose) | maltopentaose + hydrogenphosphate <=> D-Glucose 1-phosphate + Maltotetraose | cytosol | 2.4.1.1 | UOI_RS0101100 or WP_004387396.1 | -
MLTP2: Maltodextrin phosphorylase (maltohexaose) | Maltohexaose + hydrogenphosphate <=> D-Glucose 1-phosphate + maltopentaose | cytosol | 2.4.1.1 | UOI_RS0101100 or WP_004387396.1 | -
MALT: Alpha-Glucosidase | Water + Maltose => 2 D-glucose | cytosol | 3.2.1.20 | (WP_004388445.1 or WP_007853144.1 or UOI_RS0108780 or WP_004387222.1 or UOI_RS0107865) or UOI_RS0107005 or (UOI_RS0108310 or WP_029464053.1 or WP_004386250.1) | -
MALTATr: maltose O-acetyltransferase | Acetyl-CoA + Maltose <=> Acetyl-maltose + Coenzyme A | cytosol | 2.3.1.79 | UOI_RS0107415 or WP_004386910.1 | -
TREH: Alpha, Alpha-Trehalase | Water + Trehalose => 2 D-glucose | cytosol | 3.2.1.28 | UOI_RS0113295 or UOI_RS0111985 | -
GLCS1: glycogen synthase (ADPGlc) | ADP alpha-D-glucoside(2-) => ADP + Glycogen + proton | cytosol | 2.4.1.21 | UOI_RS0101145 | -
GLCP: glycogen phosphorylase | Glycogen + hydrogenphosphate => D-Glucose 1-phosphate | cytosol | - | (WP_004387396.1 or UOI_RS0101100) or (WP_004388022.1 or UOI_RS0101140) | -
MALT6PH: maltose-6-phosphate hydrolase | Water + Maltose 6-phosphate => D-Glucose 6-phosphate + D-glucose | cytosol | 3.2.1.122 | UOI_RS0102670 or UOI_RS0116485 | -
UDPGP: UDPglucose Pyrophosphohydrolase | Water + UDPglucose => D-Glucose 1-phosphate + 2 proton + UMP | cytosol | 3.6.1.45, 3.6.1.8, 3.6.1.9 | UOI_RS0107545 | -

Genes: UOI_RS0101095, WP_007849602.1, UOI_RS0108630, WP_004385939.1, WP_015386773.1, bglX, UOI_RS0117800, UOI_RS0111135, WP_004385181.1, UOI_RS0109920, UOI_RS0101855, WP_004387396.1, UOI_RS0101100, WP_004388022.1, UOI_RS0101140, UOI_RS0101145, WP_004388445.1, WP_007853144.1, UOI_RS0108780, WP_004387222.1, UOI_RS0107865, UOI_RS0107005, UOI_RS0108310, WP_029464053.1, WP_004386250.1, UOI_RS0102670, UOI_RS0116485, UOI_RS0107415, WP_004386910.1, UOI_RS0112680, UOI_RS0111725, WP_004386602.1, UOI_RS0109275, WP_004388061.1, UOI_RS0118725, UOI_RS0113950, UOI_RS0113945, UOI_RS0113295, UOI_RS0111985, UOI_RS0107545